Path2Models BMID000000141940: Nitrotoluene degradation
Organism: Clostridium botulinum A str. ATCC 3502
1 reaction and 5 genes.
The model assigns no subsystems; reactions are grouped by the KEGG pathway of their KEGG reaction, so a group may be only a fragment of its pathway. Arrows are two-way because the pipeline did not curate directions.

reaction | equation | compartment | EC | gene rule | PMID
R08034 | 2,4-Diamino-6-nitrotoluene <-> 2,4-Diamino-6-hydroxylaminotoluene | intracellular | 1.12.7.2, 1.12.99.6, 1.2.7.1, 1.2.7.4, 1.2.99.2, 2.1.1.245 | CBO_RS01475 or cooS or CBO_RS06660 or cooS or CBO_RS09015 or CBO_RS09020 | -